Nucleotide Salvage Pathway in an organism or community that the file does not name
Subsystem of lane122s000534_megahit (franciscozorrilla/soil_auxo), a genome-scale metabolic model of an organism or community that the file does not name. It holds 91 reactions and 38 genes.
The model file names no subsystems; reactions are grouped by the subsystem or pathway that their identifiers have in BiGG, VMH, KEGG or MetaCyc, so a group may be only a fragment of its pathway.

1. Adenine deaminase, EC 3.5.4.2
   Adenine + H2O + H+ => Hypoxanthine + Ammonium  (cytosol)
   Genes: k141_25_flag_1_multi_313_9178_len_392467_17

2. Hypoxanthine phosphoribosyltransferase (Hypoxanthine), EC 2.4.2.8
   Hypoxanthine + 5-Phospho-alpha-D-ribose 1-diphosphate => IMP + Diphosphate  (cytosol)
   Genes: k141_41_flag_0_multi_295_9721_len_254171_216

3. 5'-nucleotidase (IMP), EC 3.1.3.5, 3.1.3.99
   H2O + IMP => Inosine + Phosphate  (cytosol)
   Genes: k141_22_flag_1_multi_268_0000_len_317126_131

4. Insosine kinase, EC 2.7.1.73
   ATP + Inosine => ADP + H+ + IMP  (cytosol)

5. Purine-nucleoside phosphorylase (Deoxyinosine), EC 2.4.2.1, 2.4.2.4
   Deoxyinosine + Phosphate <=> 2-Deoxy-D-ribose 1-phosphate + Hypoxanthine  (cytosol)

6. Deoxyuridine phosphorylase, EC 2.4.2.1, 2.4.2.2, 2.4.2.3, 2.4.2.4
   Deoxyuridine + Phosphate <=> 2-Deoxy-D-ribose 1-phosphate + Uracil  (cytosol)

7. Thymidine phosphorylase, EC 2.4.2.2, 2.4.2.4
   Phosphate + Thymidine <=> 2-Deoxy-D-ribose 1-phosphate + Thymine  (cytosol)

8. Pyrimidine-nucleoside phosphorylase (uracil), EC 2.4.2.2, 2.4.2.3
   Phosphate + Uridine <=> Alpha-D-Ribose 1-phosphate + Uracil  (cytosol)
   Genes: k141_24_flag_0_multi_326_0000_len_144758_61

9. Pyrimidine oxygenase
   H+ + NADH + O2 + Uracil => NAD+ + Ureidoacrylate peracid  (cytosol)
   Genes: k141_27_flag_1_multi_338_6973_len_214565_47 or (k141_24_flag_0_multi_326_0000_len_144758_68 and k141_27_flag_1_multi_338_6973_len_214565_47)

10. Peroxyureidoacrylate hydrolase, EC 3.5.1.110
   H2O + Ureidoacrylate peracid => Carbamate + H+ + Peroxyaminoacrylate  (cytosol)

11. Carbamate deaminase, EC 3.5.1.110, 4.2.1.104
   Carbamate + 2 H+ => CO2 + Ammonium  (cytosol)
   Genes: none (spontaneous)

12. Peroxyaminoacrylate reductase
   NADH + Peroxyaminoacrylate => 3-Aminoacrylate + H2O + NAD+  (cytosol)
   Genes: k141_23_flag_1_multi_310_0000_len_322474_256

13. 3-aminoacrylate hydrolase, EC 3.5.1.-
   3-Aminoacrylate + H2O + H+ => Malonate semialdehyde + Ammonium  (cytosol)
   Genes: k141_35_flag_0_multi_262_9760_len_131185_102

14. Uracil phosphoribosyltransferase, EC 2.4.2.9
   5-Phospho-alpha-D-ribose 1-diphosphate + Uracil => Diphosphate + UMP  (cytosol)
   Genes: k141_24_flag_0_multi_326_0000_len_144758_86

15. 5'-nucleotidase (UMP), EC 3.1.3.5
   H2O + UMP => Phosphate + Uridine  (cytosol)
   Genes: k141_22_flag_1_multi_268_0000_len_317126_131 or k141_41_flag_0_multi_295_9721_len_254171_87

16. UMP kinase, EC 2.7.4.14, 2.7.4.22, 2.7.4.4
   ATP + UMP <=> ADP + UDP  (cytosol)

17. Adenylate kinase, EC 2.7.4.3
   AMP + ATP <=> 2 ADP  (cytosol)
   Genes: k141_32_flag_0_multi_307_7693_len_121617_41

18. Adentylate kinase (GTP), EC 2.7.4.10, 2.7.4.4
   AMP + GTP <=> ADP + GDP  (cytosol)
   Genes: k141_32_flag_0_multi_307_7693_len_121617_41

19. ADPribose diphosphatase, EC 3.6.1.13
   ADPribose + H2O => AMP + 2 H+ + Alpha-D-Ribose 5-phosphate  (cytosol)
   Genes: k141_7_flag_0_multi_277_4045_len_96900_82

20. Adenine phosphoribosyltransferase, EC 2.4.2.7, 2.4.2.8
   Adenine + 5-Phospho-alpha-D-ribose 1-diphosphate => AMP + Diphosphate  (cytosol)
   Genes: k141_14_flag_0_multi_273_9718_len_116165_102

21. ATP amine hydrolysis (spontaneous), EC 3.5.4.17, 3.5.4.18
   ATP + H2O + H+ => ITP + Ammonium  (cytosol)
   Genes: none (spontaneous)

22. Adentylate kinase (ITP)
   AMP + ITP <=> ADP + IDP  (cytosol)
   Genes: k141_32_flag_0_multi_307_7693_len_121617_41

23. Nucleoside-triphosphatase (ITP), EC 3.6.1.5
   H2O + ITP => H+ + IDP + Phosphate  (cytosol)
   Genes: k141_41_flag_0_multi_295_9721_len_254171_189

24. Nucleoside triphosphate pyrophosphorylase (itp), EC 3.6.1.-, 3.6.1.8, 3.6.1.9
   H2O + ITP => H+ + IMP + Diphosphate  (cytosol)
   Genes: k141_42_flag_0_multi_282_5735_len_390451_226

25. Cytosine deaminase, EC 3.5.4.1
   Cytosine + H2O + H+ => Ammonium + Uracil  (cytosol)
   Genes: k141_24_flag_0_multi_326_0000_len_144758_87

26. Diguanylate cyclase
   2 GTP => Cyclic diguanosine monophosphate + 2 Diphosphate  (cytosol)
   Genes: k141_10_flag_1_multi_296_0000_len_56248_2 or k141_12_flag_0_multi_314_9523_len_79123_52 or k141_23_flag_1_multi_310_0000_len_322474_73 or k141_25_flag_1_multi_313_9178_len_392467_161 or k141_25_flag_1_multi_313_9178_len_392467_64 or k141_4_flag_0_multi_276_9794_len_161138_100

27. GTP amine hydrolysis (spontaneous)
   GTP + H2O + H+ => Ammonium + XTP  (cytosol)
   Genes: none (spontaneous)

28. Nucleoside triphosphate pyrophosphorylase (xtp), EC 3.6.1.-, 3.6.1.66
   H2O + XTP => H+ + Diphosphate + Xanthosine 5'-phosphate  (cytosol)
   Genes: k141_42_flag_0_multi_282_5735_len_390451_226

29. 5'-nucleotidase (XMP), EC 3.1.3.5
   H2O + Xanthosine 5'-phosphate => Phosphate + Xanthosine  (cytosol)
   Genes: k141_22_flag_1_multi_268_0000_len_317126_131

30. Xanthosine hydrolase, EC 3.2.2.1
   H2O + Xanthosine => D-Ribose + Xanthine  (cytosol)

31. Xanthine dehydrogenase, EC 1.17.1.4
   H2O + NAD+ + Xanthine => H+ + NADH + Urate  (cytosol)
   Genes: k141_25_flag_1_multi_313_9178_len_392467_20

32. Xanthine phosphoribosyltransferase, EC 2.4.2.22, 2.4.2.8
   5-Phospho-alpha-D-ribose 1-diphosphate + Xanthine => Diphosphate + Xanthosine 5'-phosphate  (cytosol)
   Genes: k141_41_flag_0_multi_295_9721_len_254171_216

33. Guanine deaminase, EC 3.5.4.3
   Guanine + H2O + H+ => Ammonium + Xanthine  (cytosol)
   Genes: k141_39_flag_1_multi_288_0000_len_258057_78

34. Guanine phosphoribosyltransferase, EC 2.4.2.22, 2.4.2.7, 2.4.2.8
   Guanine + 5-Phospho-alpha-D-ribose 1-diphosphate => GMP + Diphosphate  (cytosol)
   Genes: k141_14_flag_0_multi_273_9718_len_116165_102 or k141_41_flag_0_multi_295_9721_len_254171_216

35. Guanylate kinase (GMP:ATP), EC 2.7.4.8
   ATP + GMP <=> ADP + GDP  (cytosol)

36. 5'-nucleotidase (GMP), EC 3.1.3.5
   GMP + H2O => Guanosine + Phosphate  (cytosol)
   Genes: k141_22_flag_1_multi_268_0000_len_317126_131

37. Guanosine kinase, EC 2.7.1.73
   ATP + Guanosine => ADP + GMP + H+  (cytosol)

38. Linear diguanylate phosphodiesterase
   5-Phosphoguanylyl(3->5)guanosine + H2O => 2 GMP + H+  (cytosol)

39. Nucleoside-diphosphate kinase (ATP:GDP), EC 2.7.4.6
   ATP + GDP <=> ADP + GTP  (cytosol)
   Genes: k141_16_flag_0_multi_268_9326_len_143315_5

40. Nucleoside-diphosphate kinase (ATP:UDP), EC 2.7.4.6
   ATP + UDP <=> ADP + UTP  (cytosol)
   Genes: k141_16_flag_0_multi_268_9326_len_143315_5

41. Nucleoside triphosphate pyrophosphorylase (utp), EC 3.6.1.8, 3.6.1.9
   H2O + UTP => H+ + Diphosphate + UMP  (cytosol)
   Genes: k141_13_flag_1_multi_266_9733_len_119859_4

42. Ribonucleoside triphosphate reductase  UTP, EC 1.17.4.2
   Reduced thioredoxin + UTP => DUTP + H2O + Oxidized thioredoxin  (cytosol)
   Genes: k141_39_flag_1_multi_288_0000_len_258057_228

43. DUTP diphosphatase, EC 3.6.1.-, 3.6.1.23, 3.6.1.9
   DUTP + H2O => DUMP + H+ + Diphosphate  (cytosol)
   Genes: k141_13_flag_1_multi_266_9733_len_119859_4 or k141_4_flag_0_multi_276_9794_len_161138_6

44. 5'-nucleotidase (dUMP), EC 3.1.3.5, 3.1.3.89
   DUMP + H2O => Deoxyuridine + Phosphate  (cytosol)
   Genes: k141_22_flag_1_multi_268_0000_len_317126_131 or k141_41_flag_0_multi_295_9721_len_254171_87

45. Deoxyuridine kinase (ATP:Deoxyuridine), EC 2.7.1.145, 2.7.1.21
   ATP + Deoxyuridine => ADP + DUMP + H+  (cytosol)
   Genes: k141_25_flag_1_multi_313_9178_len_392467_53

46. Thymidylate synthase, EC 2.1.1.45
   DUMP + 5,10-Methylenetetrahydrofolate => 7,8-Dihydrofolate + DTMP  (cytosol)

47. DTMP kinase, EC 2.7.4.12, 2.7.4.13, 2.7.4.9
   ATP + DTMP <=> ADP + DTDP  (cytosol)
   Genes: k141_25_flag_1_multi_313_9178_len_392467_33

48. Nucleoside-diphosphate kinase (ATP:dTDP), EC 2.7.4.6
   ATP + DTDP <=> ADP + DTTP  (cytosol)
   Genes: k141_16_flag_0_multi_268_9326_len_143315_5

49. Nucleoside triphosphate pyrophosphorylase (dttp), EC 3.6.1.19, 3.6.1.9
   DTTP + H2O => DTMP + H+ + Diphosphate  (cytosol)
   Genes: k141_13_flag_1_multi_266_9733_len_119859_4

50. 5'-nucleotidase (dTMP), EC 3.1.3.35, 3.1.3.5, 3.1.3.89
   DTMP + H2O => Phosphate + Thymidine  (cytosol)
   Genes: k141_22_flag_1_multi_268_0000_len_317126_131 or k141_41_flag_0_multi_295_9721_len_254171_87

51. Thymidine kinase (ATP:thymidine), EC 2.7.1.145, 2.7.1.21
   ATP + Thymidine => ADP + DTMP + H+  (cytosol)
   Genes: k141_25_flag_1_multi_313_9178_len_392467_53

52. Nucleoside-diphosphate kinase (ATP:dUDP), EC 2.7.4.6
   ATP + DUDP <=> ADP + DUTP  (cytosol)
   Genes: k141_16_flag_0_multi_268_9326_len_143315_5

53. Nicotinate-nucleotide adenylyltransferase, EC 2.7.7.1, 2.7.7.18
   ATP + H+ + Nicotinate D-ribonucleotide <=> Deamino-NAD+ + Diphosphate  (cytosol)

54. 5'-nucleotidase (CMP), EC 3.1.3.5, 3.1.3.91
   CMP + H2O => Cytidine + Phosphate  (cytosol)
   Genes: k141_22_flag_1_multi_268_0000_len_317126_131

55. Cytidine deaminase, EC 3.5.4.5
   Cytidine + H2O + H+ => Ammonium + Uridine  (cytosol)
   Genes: k141_33_flag_0_multi_333_0000_len_76592_41

56. 5'-nucleotidase (AMP), EC 3.1.3.5
   AMP + H2O => Adenosine + Phosphate  (cytosol)
   Genes: k141_22_flag_1_multi_268_0000_len_317126_131

57. Adenosine deaminase, EC 3.5.4.4
   Adenosine + H2O + H+ => Inosine + Ammonium  (cytosol)
   Genes: k141_24_flag_0_multi_326_0000_len_144758_58

58. Adenosine kinase, EC 2.7.1.20, 2.7.1.74
   Adenosine + ATP => ADP + AMP + H+  (cytosol)
   Genes: k141_32_flag_0_multi_307_7693_len_121617_41

59. Nucleoside-triphosphatase (GTP), EC 3.6.1.15, 3.6.1.5, 3.6.5.1, 3.6.5.2, 3.6.5.3, 3.6.5.4, 3.6.5.5, 3.6.5.6
   GTP + H2O => GDP + H+ + Phosphate  (cytosol)
   Genes: k141_41_flag_0_multi_295_9721_len_254171_189

60. Nucleoside triphosphate pyrophosphorylase (gtp), EC 3.6.1.-, 3.6.1.8, 3.6.1.9
   GTP + H2O => GMP + H+ + Diphosphate  (cytosol)
   Genes: k141_13_flag_1_multi_266_9733_len_119859_4 or k141_42_flag_0_multi_282_5735_len_390451_136

61. Nucleoside triphosphate pyrophosphorylase (atp), EC 3.6.1.8, 3.6.1.9
   ATP + H2O => AMP + H+ + Diphosphate  (cytosol)
   Genes: k141_13_flag_1_multi_266_9733_len_119859_4

62. Ribonucleoside-diphosphate reductase (ADP), EC 1.17.4.1
   ADP + Reduced thioredoxin => DADP + H2O + Oxidized thioredoxin  (cytosol)
   Genes: k141_25_flag_1_multi_313_9178_len_392467_251 or k141_27_flag_1_multi_338_6973_len_214565_95 or k141_39_flag_1_multi_288_0000_len_258057_228

63. Deoxyadenylate kinase, EC 2.7.4.11, 2.7.4.13, 2.7.4.3
   ATP + DAMP <=> ADP + DADP  (cytosol)
   Genes: k141_32_flag_0_multi_307_7693_len_121617_41

64. Nucleoside-diphosphate kinase (ATP:dADP), EC 2.7.4.6
   ATP + DADP <=> ADP + DATP  (cytosol)
   Genes: k141_16_flag_0_multi_268_9326_len_143315_5

65. DATP amine hydrolysis (spontaneous)
   DATP + H2O + H+ => DITP(4-) + Ammonium  (cytosol)
   Genes: none (spontaneous)

66. Nucleoside triphosphate pyrophosphorylase (ditp), EC 3.6.1.-, 3.6.1.66
   DITP(4-) + H2O => DIMP C10H12N4O7P + H+ + Diphosphate  (cytosol)
   Genes: k141_42_flag_0_multi_282_5735_len_390451_226

67. 5'-nucleotidase (dIMP)
   DIMP C10H12N4O7P + H2O => Deoxyinosine + Phosphate  (cytosol)
   Genes: k141_22_flag_1_multi_268_0000_len_317126_131

68. Nucleoside triphosphate pyrophosphorylase (datp), EC 3.6.1.19, 3.6.1.9
   DATP + H2O => DAMP + H+ + Diphosphate  (cytosol)
   Genes: k141_13_flag_1_multi_266_9733_len_119859_4

69. 5'-nucleotidase (dAMP), EC 3.1.3.5, 3.1.3.89
   DAMP + H2O => Deoxyadenosine + Phosphate  (cytosol)
   Genes: k141_22_flag_1_multi_268_0000_len_317126_131

70. Deoxyadenosine deaminase, EC 3.5.4.4
   Deoxyadenosine + H2O + H+ => Deoxyinosine + Ammonium  (cytosol)
   Genes: k141_24_flag_0_multi_326_0000_len_144758_58

71. Ribonucleoside-diphosphate reductase (ADP) (glutaredoxin)
   ADP + Glutaredoxin (reduced) => DADP + Glutaredoxin (oxidized) + H2O  (cytosol)
   Genes: k141_25_flag_1_multi_313_9178_len_392467_250 or (k141_25_flag_1_multi_313_9178_len_392467_249 and k141_25_flag_1_multi_313_9178_len_392467_250)

72. Ribonucleoside-diphosphate reductase (GDP), EC 1.17.4.1
   GDP + Reduced thioredoxin => DGDP + H2O + Oxidized thioredoxin  (cytosol)
   Genes: k141_25_flag_1_multi_313_9178_len_392467_251 or k141_27_flag_1_multi_338_6973_len_214565_95 or k141_39_flag_1_multi_288_0000_len_258057_228

73. Deoxyguanylate kinase (dGMP:ATP), EC 2.7.4.12, 2.7.4.13, 2.7.4.8
   ATP + DGMP <=> ADP + DGDP  (cytosol)

74. Nucleoside-diphosphate kinase (ATP:dGDP), EC 2.7.4.6
   ATP + DGDP <=> ADP + DGTP  (cytosol)
   Genes: k141_16_flag_0_multi_268_9326_len_143315_5

75. Nucleoside triphosphate pyrophosphorylase (dgtp), EC 3.6.1.-, 3.6.1.19, 3.6.1.9
   DGTP + H2O => DGMP + H+ + Diphosphate  (cytosol)
   Genes: k141_13_flag_1_multi_266_9733_len_119859_4 or k141_42_flag_0_multi_282_5735_len_390451_136

76. 5'-nucleotidase (dGMP), EC 3.1.3.5, 3.1.3.89
   DGMP + H2O => Deoxyguanosine + Phosphate  (cytosol)
   Genes: k141_22_flag_1_multi_268_0000_len_317126_131

77. Ribonucleoside-diphosphate reductase (GDP) (glutaredoxin)
   GDP + Glutaredoxin (reduced) => DGDP + Glutaredoxin (oxidized) + H2O  (cytosol)
   Genes: k141_25_flag_1_multi_313_9178_len_392467_250 or (k141_25_flag_1_multi_313_9178_len_392467_249 and k141_25_flag_1_multi_313_9178_len_392467_250)

78. Ribonucleoside-diphosphate reductase (UDP), EC 1.17.4.1
   Reduced thioredoxin + UDP => DUDP + H2O + Oxidized thioredoxin  (cytosol)
   Genes: k141_25_flag_1_multi_313_9178_len_392467_251 or k141_27_flag_1_multi_338_6973_len_214565_95 or k141_39_flag_1_multi_288_0000_len_258057_228

79. Ribonucleoside-diphosphate reductase (UDP) (glutaredoxin)
   Glutaredoxin (reduced) + UDP => DUDP + Glutaredoxin (oxidized) + H2O  (cytosol)
   Genes: k141_25_flag_1_multi_313_9178_len_392467_250 or (k141_25_flag_1_multi_313_9178_len_392467_249 and k141_25_flag_1_multi_313_9178_len_392467_250)

80. Ribonucleoside triphosphate reductase  ATP, EC 1.17.4.2
   ATP + Reduced thioredoxin => DATP + H2O + Oxidized thioredoxin  (cytosol)
   Genes: k141_39_flag_1_multi_288_0000_len_258057_228

81. Ribonucleoside triphosphate reductase  GTP, EC 1.17.4.2
   GTP + Reduced thioredoxin => DGTP + H2O + Oxidized thioredoxin  (cytosol)
   Genes: k141_39_flag_1_multi_288_0000_len_258057_228

82. Deoxycytidine deaminase, EC 3.5.4.5
   Deoxycytidine + H2O + H+ => Deoxyuridine + Ammonium  (cytosol)
   Genes: k141_33_flag_0_multi_333_0000_len_76592_41

83. Nucleoside-diphosphate kinase (ATP:CDP), EC 2.7.4.6
   ATP + CDP <=> ADP + CTP  (cytosol)
   Genes: k141_16_flag_0_multi_268_9326_len_143315_5

84. Nucleoside-triphosphatase (CTP), EC 3.6.1.15, 3.6.1.5
   CTP + H2O => CDP + H+ + Phosphate  (cytosol)
   Genes: k141_41_flag_0_multi_295_9721_len_254171_189

85. Ribonucleoside-diphosphate reductase (CDP), EC 1.17.4.1
   CDP + Reduced thioredoxin => DCDP + H2O + Oxidized thioredoxin  (cytosol)
   Genes: k141_25_flag_1_multi_313_9178_len_392467_251 or k141_27_flag_1_multi_338_6973_len_214565_95 or k141_39_flag_1_multi_288_0000_len_258057_228

86. Nucleoside-diphosphate kinase (ATP:dCDP), EC 2.7.4.6
   ATP + DCDP <=> ADP + DCTP  (cytosol)
   Genes: k141_16_flag_0_multi_268_9326_len_143315_5

87. Nucleoside triphosphate pyrophosphorylase (dctp), EC 3.6.1.12, 3.6.1.65, 3.6.1.9
   DCTP + H2O => DCMP + H+ + Diphosphate  (cytosol)
   Genes: k141_10_flag_1_multi_296_0000_len_56248_12 or k141_13_flag_1_multi_266_9733_len_119859_4

88. 5'-nucleotidase (dCMP), EC 3.1.3.5, 3.1.3.89
   DCMP + H2O => Deoxycytidine + Phosphate  (cytosol)
   Genes: k141_22_flag_1_multi_268_0000_len_317126_131

89. Ribonucleoside-diphosphate reductase (CDP) (glutaredoxin)
   CDP + Glutaredoxin (reduced) => DCDP + Glutaredoxin (oxidized) + H2O  (cytosol)
   Genes: k141_25_flag_1_multi_313_9178_len_392467_250 or (k141_25_flag_1_multi_313_9178_len_392467_249 and k141_25_flag_1_multi_313_9178_len_392467_250)

90. Nucleoside triphosphate pyrophosphorylase (ctp), EC 3.6.1.65, 3.6.1.8, 3.6.1.9
   CTP + H2O => CMP + H+ + Diphosphate  (cytosol)
   Genes: k141_10_flag_1_multi_296_0000_len_56248_12 or k141_13_flag_1_multi_266_9733_len_119859_4

91. Ribonucleoside triphosphate reductase  CTP, EC 1.17.4.2
   CTP + Reduced thioredoxin => DCTP + H2O + Oxidized thioredoxin  (cytosol)
   Genes: k141_39_flag_1_multi_288_0000_len_258057_228

Genes: k141_35_flag_0_multi_262_9760_len_131185_102, k141_24_flag_0_multi_326_0000_len_144758_58, k141_25_flag_1_multi_313_9178_len_392467_17, k141_32_flag_0_multi_307_7693_len_121617_41, k141_7_flag_0_multi_277_4045_len_96900_82, k141_14_flag_0_multi_273_9718_len_116165_102, k141_24_flag_0_multi_326_0000_len_144758_87, k141_33_flag_0_multi_333_0000_len_76592_41, k141_10_flag_1_multi_296_0000_len_56248_2, k141_12_flag_0_multi_314_9523_len_79123_52, k141_23_flag_1_multi_310_0000_len_322474_73, k141_25_flag_1_multi_313_9178_len_392467_161, k141_25_flag_1_multi_313_9178_len_392467_64, k141_4_flag_0_multi_276_9794_len_161138_100, k141_25_flag_1_multi_313_9178_len_392467_33, k141_25_flag_1_multi_313_9178_len_392467_53, k141_13_flag_1_multi_266_9733_len_119859_4, k141_4_flag_0_multi_276_9794_len_161138_6, k141_39_flag_1_multi_288_0000_len_258057_78, k141_41_flag_0_multi_295_9721_len_254171_216, k141_16_flag_0_multi_268_9326_len_143315_5, k141_22_flag_1_multi_268_0000_len_317126_131, k141_41_flag_0_multi_295_9721_len_254171_87, k141_41_flag_0_multi_295_9721_len_254171_189, k141_42_flag_0_multi_282_5735_len_390451_136, k141_42_flag_0_multi_282_5735_len_390451_226, k141_10_flag_1_multi_296_0000_len_56248_12, k141_23_flag_1_multi_310_0000_len_322474_256, k141_24_flag_0_multi_326_0000_len_144758_61, k141_27_flag_1_multi_338_6973_len_214565_47, k141_24_flag_0_multi_326_0000_len_144758_68, k141_25_flag_1_multi_313_9178_len_392467_251, k141_27_flag_1_multi_338_6973_len_214565_95, k141_39_flag_1_multi_288_0000_len_258057_228, k141_25_flag_1_multi_313_9178_len_392467_250, k141_25_flag_1_multi_313_9178_len_392467_249, k141_24_flag_0_multi_326_0000_len_144758_86, k141_25_flag_1_multi_313_9178_len_392467_20